Microbial metabolism in diverse environments - Geobacter sulfurreducens PCA
KEGG pathway gsu01120
Organism: Geobacter sulfurreducens PCA (Prokaryotes > Bacteria > Thermodesulfobacteriota > Geobacter)
Projected from a reference pathway through KEGG orthologs, so not all of it need apply to this organism.
Class: Pathway map

Pentose phosphate pathway, non-oxidative phase, fructose-6P => ribose-5P (module M00007, complete in this genome):
1. D-Fructose 6-phosphate + D-Glyceraldehyde 3-phosphate <=> D-Erythrose 4-phosphate + D-Xylulose 5-phosphate (R01067, EC 2.2.1.1). Catalysed by transketolase: tklB (GSU2918), tklA (GSU2919), tkt (GSU3423).
2. D-Erythrose 4-phosphate + D-Fructose 6-phosphate <=> Sedoheptulose 7-phosphate + D-Glyceraldehyde 3-phosphate. Sedoheptulose 7-phosphate + D-Glyceraldehyde 3-phosphate <=> D-Erythrose 4-phosphate + D-Fructose 6-phosphate (R08575, EC 2.2.1.2). Catalysed by transaldolase: GSU2977.
3. Sedoheptulose 7-phosphate + D-Glyceraldehyde 3-phosphate <=> D-Ribose 5-phosphate + D-Xylulose 5-phosphate (R01641, EC 2.2.1.1). Catalysed by transketolase: tklB, tklA, tkt.
4. D-Xylulose 5-phosphate <=> D-Ribulose 5-phosphate. D-Ribulose 5-phosphate <=> D-Xylulose 5-phosphate (R01529, EC 5.1.3.1). Catalysed by ribulose-phosphate 3-epimerase: rpe (GSU3374).
5. D-Ribulose 5-phosphate <=> D-Ribose 5-phosphate. D-Ribose 5-phosphate <=> D-Ribulose 5-phosphate (R01056, EC 5.3.1.6). Catalysed by ribose 5-phosphate isomerase B: rpiB (GSU1606).

Phosphate acetyltransferase-acetate kinase pathway, acetyl-CoA => acetate (module M00579, complete in this genome):
1. Acetyl-CoA <=> Acetyl phosphate. Acetyl-CoA + Orthophosphate <=> CoA + Acetyl phosphate (R00230, EC 2.3.1.8). Catalysed by phosphate acetyltransferase: pta (GSU2706).
2. Acetyl phosphate <=> Acetate. ATP + Acetate <=> ADP + Acetyl phosphate (R00315, EC 2.7.2.1). Catalysed by acetate kinase: ackA (GSU2707), GSU3448.

CAM (Crassulacean acid metabolism), light (module M00169, complete in this genome):
1. (S)-Malate <=> Pyruvate + CO2. (S)-Malate + NADP+ <=> Pyruvate + CO2 + NADPH + H+ (R00216, EC 1.1.1.40). Catalysed by malate dehydrogenase (oxaloacetate-decarboxylating)(NADP+): maeB (GSU1700).
2. Pyruvate <=> Phosphoenolpyruvate. ATP + Pyruvate + Orthophosphate <=> AMP + Phosphoenolpyruvate + Diphosphate (R00206, EC 2.7.9.1). Catalysed by pyruvate, orthophosphate dikinase: ppdK (GSU0580).

Reductive citrate cycle (Arnon-Buchanan cycle) (module M00173, partly present):
1. Acetyl-CoA <=> Pyruvate. 2 Reduced ferredoxin + Acetyl-CoA + CO2 + 2 H+ <=> 2 Oxidized ferredoxin + Pyruvate + CoA (R01196, EC 1.2.7.1, 1.2.7.11). Catalysed by 2-oxoglutarate/2-oxoacid ferredoxin oxidoreductase subunit alpha: korA (GSU1468), vorA (GSU1861); 2-oxoglutarate/2-oxoacid ferredoxin oxidoreductase subunit beta: korB (GSU1469), vorB (GSU1860); pyruvate-ferredoxin/flavodoxin oxidoreductase: por (GSU0097). Alternatively: Pyruvate + CoA + Oxidized flavodoxin <=> Acetyl-CoA + CO2 + Reduced flavodoxin (R10866, EC 1.2.8.1). Catalysed by pyruvate-ferredoxin/flavodoxin oxidoreductase: por.
2. Pyruvate <=> Phosphoenolpyruvate. ATP + Pyruvate + H2O <=> AMP + Phosphoenolpyruvate + Orthophosphate (R00199, EC 2.7.9.2). Catalysed by pyruvate, water dikinase: ppsA (GSU0803). Alternatively: Reaction R00206 (ppdK), as in step 2 of module M00169.
3. Phosphoenolpyruvate <=> Oxaloacetate. Reaction R00345. No gene is listed for this step.
* Alternative to steps 2-3: Pyruvate <=> Oxaloacetate. ATP + Pyruvate + HCO3- <=> ADP + Orthophosphate + Oxaloacetate (R00344, EC 6.4.1.1). Catalysed by pyruvate carboxylase: pyc (GSU2428).
4. Oxaloacetate <=> (S)-Malate. (S)-Malate + NAD+ <=> Oxaloacetate + NADH + H+ (R00342, EC 1.1.1.37). Catalysed by malate dehydrogenase: mdh (GSU1466).
5. (S)-Malate <=> Fumarate. (S)-Malate <=> Fumarate + H2O (R01082, EC 4.2.1.2). Catalysed by fumarate hydratase, class I: fumB (GSU0994).
6. Fumarate <=> Succinate. Quinone + Succinate <=> Hydroquinone + Fumarate (R02164, EC 1.3.5.1). Catalysed by succinate dehydrogenase flavoprotein subunit: frdA (GSU1177); succinate dehydrogenase iron-sulfur subunit: frdB (GSU1178); succinate dehydrogenase cytochrome b subunit: frdC (GSU1176).
7. Succinate <=> Succinyl-CoA. ATP + Succinate + CoA <=> ADP + Orthophosphate + Succinyl-CoA (R00405, EC 6.2.1.5). Catalysed by succinyl-CoA synthetase alpha subunit: sucD (GSU1059); succinyl-CoA synthetase beta subunit: sucC (GSU1058).
8. Succinyl-CoA <=> 2-Oxoglutarate. 2 Reduced ferredoxin + Succinyl-CoA + CO2 + 2 H+ <=> 2 Oxidized ferredoxin + 2-Oxoglutarate + CoA (R01197, EC 1.2.7.11, 1.2.7.3). Catalysed by 2-oxoglutarate/2-oxoacid ferredoxin oxidoreductase subunit alpha: korA, vorA; 2-oxoglutarate/2-oxoacid ferredoxin oxidoreductase subunit beta: korB, vorB; 2-oxoglutarate ferredoxin oxidoreductase subunit delta: korD (GSU1467), vorD (GSU1862); 2-oxoglutarate ferredoxin oxidoreductase subunit gamma: korC (GSU1470), vorC (GSU1859).
9. 2-Oxoglutarate <=> Isocitrate. Isocitrate + NADP+ <=> 2-Oxoglutarate + CO2 + NADPH + H+ (R00267, EC 1.1.1.42). Catalysed by isocitrate dehydrogenase: icd (GSU1465).
10. Isocitrate <=> cis-Aconitate. Isocitrate <=> cis-Aconitate + H2O (R01900, EC 4.2.1.3). Catalysed by aconitate hydratase: acnA (GSU0846), GSU2445; aconitate hydratase 2 / 2-methylisocitrate dehydratase: acnB (GSU1660).
11. cis-Aconitate <=> Citrate. Citrate <=> cis-Aconitate + H2O (R01325, EC 4.2.1.3). Catalysed by aconitate hydratase: acnA, GSU2445; aconitate hydratase 2 / 2-methylisocitrate dehydratase: acnB.
12. Citrate <=> (3S)-Citryl-CoA. Reaction R01322. No gene is listed for this step.
13. (3S)-Citryl-CoA <=> Oxaloacetate + Acetyl-CoA. Reaction R00354. No gene is listed for this step.

Reductive pentose phosphate cycle (Calvin cycle) (module M00165, partly present):
1. CO2 + D-Ribulose 1,5-bisphosphate <=> 3-Phospho-D-glycerate. Reaction R00024. No gene is listed for this step.
2. 3-Phospho-D-glycerate <=> 3-Phospho-D-glyceroyl phosphate. ATP + 3-Phospho-D-glycerate <=> ADP + 3-Phospho-D-glyceroyl phosphate (R01512, EC 2.7.2.3). Catalysed by phosphoglycerate kinase: pgk (GSU3628).
3. 3-Phospho-D-glyceroyl phosphate <=> D-Glyceraldehyde 3-phosphate. D-Glyceraldehyde 3-phosphate + Orthophosphate + NAD+ <=> 3-Phospho-D-glyceroyl phosphate + NADH + H+ (R01061, EC 1.2.1.12). Catalysed by glyceraldehyde 3-phosphate dehydrogenase (phosphorylating): gapA (GSU1629).
4. D-Glyceraldehyde 3-phosphate <=> Glycerone phosphate (R01015, EC 5.3.1.1). Catalysed by triosephosphate isomerase (TIM): tpi (GSU3627).
5. D-Glyceraldehyde 3-phosphate + Glycerone phosphate <=> D-Fructose 1,6-bisphosphate. D-Fructose 1,6-bisphosphate <=> Glycerone phosphate + D-Glyceraldehyde 3-phosphate (R01068, EC 4.1.2.13). Catalysed by fructose-bisphosphate aldolase, class II: GSU1193, GSU1245.
6. D-Fructose 1,6-bisphosphate <=> D-Fructose 6-phosphate. D-Fructose 1,6-bisphosphate + H2O <=> D-Fructose 6-phosphate + Orthophosphate (R00762, EC 3.1.3.11). Catalysed by fructose-1,6-bisphosphatase I: fbp (GSU1651).
7. D-Fructose 6-phosphate + D-Glyceraldehyde 3-phosphate <=> D-Erythrose 4-phosphate + D-Xylulose 5-phosphate. Reaction R01067 (tklB, tklA, tkt), as in step 1 of module M00007.
8. D-Erythrose 4-phosphate + Glycerone phosphate <=> Sedoheptulose 1,7-bisphosphate. Sedoheptulose 1,7-bisphosphate <=> Glycerone phosphate + D-Erythrose 4-phosphate (R01829, EC 4.1.2.13). Catalysed by fructose-bisphosphate aldolase, class II: GSU1193, GSU1245.
9. From the product of step 7: D-Erythrose 4-phosphate + D-Fructose 6-phosphate <=> Sedoheptulose 7-phosphate + D-Glyceraldehyde 3-phosphate. Reaction R08575 (GSU2977), as in step 2 of module M00007.
10. From the product of step 8: Sedoheptulose 1,7-bisphosphate <=> Sedoheptulose 7-phosphate. Reaction R01845. No gene is listed for this step.
11. Sedoheptulose 7-phosphate + D-Glyceraldehyde 3-phosphate <=> D-Ribose 5-phosphate + D-Xylulose 5-phosphate. Reaction R01641 (tklB, tklA, tkt), as in step 3 of module M00007.
12. D-Ribose 5-phosphate <=> D-Ribulose 5-phosphate. Reaction R01056 (rpiB), as in step 5 of module M00007.
13. From the product of step 11: D-Xylulose 5-phosphate <=> D-Ribulose 5-phosphate. Reaction R01529 (rpe), as in step 4 of module M00007.
14. D-Ribulose 5-phosphate <=> D-Ribulose 1,5-bisphosphate. Reaction R01523. No gene is listed for this step.

Pentose phosphate pathway (Pentose phosphate cycle) (module M00004, partly present):
1. beta-D-Glucose 6-phosphate <=> D-Glucono-1,5-lactone 6-phosphate. Reaction R02736 or R10907. No gene is listed for this step.
2. D-Glucono-1,5-lactone 6-phosphate <=> 6-Phospho-D-gluconate. Reaction R02035. No gene is listed for this step.
3. 6-Phospho-D-gluconate <=> D-Ribulose 5-phosphate. Reaction R01528 or R10221. No gene is listed for this step.
4. D-Ribulose 5-phosphate <=> D-Xylulose 5-phosphate. Reaction R01529 (rpe), as in step 4 of module M00007.
5. From the product of step 3: D-Ribulose 5-phosphate <=> D-Ribose 5-phosphate. Reaction R01056 (rpiB), as in step 5 of module M00007.
6. D-Ribose 5-phosphate + D-Xylulose 5-phosphate <=> Sedoheptulose 7-phosphate + D-Glyceraldehyde 3-phosphate. Reaction R01641 (tklB, tklA, tkt), as in step 3 of module M00007.
7. Sedoheptulose 7-phosphate + D-Glyceraldehyde 3-phosphate <=> D-Erythrose 4-phosphate + D-Fructose 6-phosphate. Reaction R08575 (GSU2977), as in step 2 of module M00007.
8. D-Erythrose 4-phosphate + D-Xylulose 5-phosphate <=> D-Fructose 6-phosphate + D-Glyceraldehyde 3-phosphate. Reaction R01067 (tklB, tklA, tkt), as in step 1 of module M00007.
9. D-Fructose 6-phosphate <=> alpha-D-Glucose 6-phosphate. alpha-D-Glucose 6-phosphate <=> D-Fructose 6-phosphate (R13199, EC 5.3.1.9). Catalysed by glucose-6-phosphate isomerase: pgi (GSU1311).
10. alpha-D-Glucose 6-phosphate <=> beta-D-Glucose 6-phosphate (R02739, EC 5.3.1.9). Catalysed by glucose-6-phosphate isomerase: pgi.

Reductive acetyl-CoA pathway (Wood-Ljungdahl pathway) (module M00377, partly present):
1. CO2 <=> CO. CO + H2O + 2 Oxidized ferredoxin <=> CO2 + 2 Reduced ferredoxin + 2 H+ (R07157, EC 1.2.7.4). Catalysed by anaerobic carbon-monoxide dehydrogenase iron sulfur subunit: GSU1238, cooF (GSU2096); anaerobic carbon-monoxide dehydrogenase catalytic subunit: cooS (GSU2098).
2. From the substrate of step 1: CO2 <=> Formate. Formate + NADP+ <=> CO2 + NADPH + H+ (R00134, EC 1.17.1.10). Catalysed by formate dehydrogenase (NADP+) alpha subunit: sfrA (GSU0509); formate dehydrogenase (NADP+) beta subunit: sfrB (GSU0510).
3. Formate + Tetrahydrofolate <=> 10-Formyltetrahydrofolate. Reaction R00943. No gene is listed for this step.
4. 10-Formyltetrahydrofolate <=> 5,10-Methenyltetrahydrofolate. 5,10-Methenyltetrahydrofolate + H2O <=> 10-Formyltetrahydrofolate + H+ (R01655, EC 3.5.4.9). Catalysed by methylenetetrahydrofolate dehydrogenase (NADP+) / methenyltetrahydrofolate cyclohydrolase: folD-1 (GSU0215), folD-2 (GSU0862).
5. 5,10-Methenyltetrahydrofolate <=> 5,10-Methylenetetrahydrofolate. 5,10-Methylenetetrahydrofolate + NADP+ <=> 5,10-Methenyltetrahydrofolate + NADPH (R01220, EC 1.5.1.5). Catalysed by methylenetetrahydrofolate dehydrogenase (NADP+) / methenyltetrahydrofolate cyclohydrolase: folD-1, folD-2.
6. 5,10-Methylenetetrahydrofolate <=> 5-Methyltetrahydrofolate. 5-Methyltetrahydrofolate + NAD+ <=> 5,10-Methylenetetrahydrofolate + NADH + H+ (R07168, EC 1.5.1.54). Catalysed by methylenetetrahydrofolate reductase (NADH): metF-1 (GSU0860); methionine synthase / methylenetetrahydrofolate reductase (NADH): metF-2 (GSU2974).
7. CO + 5-Methyltetrahydrofolate <=> Tetrahydrofolate + Acetyl-CoA. Reaction R02289 then R08433 or R10243. No gene is listed for this step.

Further reactions:
* Acetyl-CoA <=> Malonyl-CoA. ATP + Acetyl-CoA + HCO3- <=> ADP + Orthophosphate + Malonyl-CoA (R00742, EC 6.4.1.2). Catalysed by acetyl-CoA carboxylase, biotin carboxylase subunit: accC (GSU2019); acetyl-CoA carboxylase carboxyl transferase subunit alpha: accA (GSU1402); acetyl-CoA carboxylase carboxyl transferase subunit beta: accD (GSU2370); acetyl-CoA carboxylase biotin carboxyl carrier protein: accB (GSU2020).
* Propenoyl-CoA <=> Propanoyl-CoA. Propanoyl-CoA + NADP+ <=> Propenoyl-CoA + NADPH + H+ (R00919, EC 1.3.1.-). Catalysed by acrylyl-CoA reductase (NADPH): GSU0771.
* (S)-Methylmalonyl-CoA <=> (R)-Methylmalonyl-CoA. (R)-Methylmalonyl-CoA <=> (S)-Methylmalonyl-CoA (R02765, EC 5.1.99.1). Catalysed by methylmalonyl-CoA/ethylmalonyl-CoA epimerase: mceE (GSU3303).
* (R)-Methylmalonyl-CoA <=> Succinyl-CoA (R00833, EC 5.4.99.2). Catalysed by methylmalonyl-CoA mutase, N-terminal domain: GSU3302; methylmalonyl-CoA mutase, C-terminal domain: GSU1578.
* 2-Hydroxymuconate <=> gamma-Oxalocrotonate (R03966, EC 5.3.2.6). Catalysed by 4-oxalocrotonate tautomerase: GSU1550.
* 2-Hydroxy-5-methyl-cis,cis-muconate <=> 2-Oxo-5-methyl-cis-muconate (R05389, EC 5.3.2.6). Catalysed by 4-oxalocrotonate tautomerase: GSU1550.
* (2S)-Ethylmalonyl-CoA <=> (2R)-Ethylmalonyl-CoA (R09979, EC 5.1.99.1). Catalysed by methylmalonyl-CoA/ethylmalonyl-CoA epimerase: mceE.
* Oxaloacetate + Acetyl-CoA <=> Citrate. Citrate + CoA <=> Acetyl-CoA + H2O + Oxaloacetate (R00351, EC 2.3.3.1). Catalysed by citrate synthase: gltA (GSU1106).
* Isocitrate <=> Oxalosuccinate. Isocitrate + NADP+ <=> Oxalosuccinate + NADPH + H+ (R01899, EC 1.1.1.42). Catalysed by isocitrate dehydrogenase: icd.
* Oxalosuccinate <=> 2-Oxoglutarate. Oxalosuccinate <=> 2-Oxoglutarate + CO2 (R00268, EC 1.1.1.42). Catalysed by isocitrate dehydrogenase: icd.
* 2-Oxoglutarate <=> L-Glutamate. L-Glutamate + NADP+ + H2O <=> 2-Oxoglutarate + Ammonia + NADPH + H+ (R00248, EC 1.4.1.13, 1.4.1.4). Catalysed by glutamate dehydrogenase (NADP+): gdhA (GSU1305); glutamate synthase (NADPH) large chain: gltS (GSU3450); glutamate synthase (NADPH) small chain: nfnA (GSU3057).
* Glycine <=> L-Serine. 5,10-Methylenetetrahydrofolate + Glycine + H2O <=> Tetrahydrofolate + L-Serine (R00945, EC 2.1.2.1). Catalysed by glycine hydroxymethyltransferase: glyA (GSU1607).
* Hydroxypyruvate <=> D-Glycerate. D-Glycerate + NAD+ <=> Hydroxypyruvate + NADH + H+ (R01388, EC 1.1.1.29). Catalysed by glycerate dehydrogenase: hprA (GSU1672).
* 2-Phospho-D-glycerate <=> Phosphoenolpyruvate. 2-Phospho-D-glycerate <=> Phosphoenolpyruvate + H2O (R00658, EC 4.2.1.11). Catalysed by enolase 1/2/3: eno (GSU2286).
* Phenylacetic acid <=> Phenylacetyl-CoA. ATP + Phenylacetic acid + CoA <=> AMP + Diphosphate + Phenylacetyl-CoA (R02539, EC 6.2.1.30). Catalysed by phenylacetate-CoA ligase: paaK-1 (GSU1729), paaK-2 (GSU1737), paaK-3 (GSU2051).
* Coenzyme M 7-mercaptoheptanoylthreonine-phosphate heterodisulfide <=> Coenzyme B + Coenzyme M. Coenzyme B + Coenzyme M + 2 Oxidized ferredoxin <=> Coenzyme M 7-mercaptoheptanoylthreonine-phosphate heterodisulfide + 2 Reduced ferredoxin + 2 H+ (R11931, EC 1.8.7.3). Catalysed by heterodisulfide reductase subunit A2: hdrA (GSU0090); heterodisulfide reductase subunit B2: hdrB (GSU0091); heterodisulfide reductase subunit C2: hdrC (GSU0092).
* Coenzyme M 7-mercaptoheptanoylthreonine-phosphate heterodisulfide <=> Coenzyme B + Coenzyme M. Coenzyme B + Coenzyme M + 2 Coenzyme F420 + 2 Reduced ferredoxin + 2 H+ <=> Coenzyme M 7-mercaptoheptanoylthreonine-phosphate heterodisulfide + 2 Reduced coenzyme F420 + 2 Oxidized ferredoxin (R11928, EC 1.8.98.4). Catalysed by heterodisulfide reductase subunit A2: hdrA; heterodisulfide reductase subunit B2: hdrB; heterodisulfide reductase subunit C2: hdrC.
* Coenzyme M 7-mercaptoheptanoylthreonine-phosphate heterodisulfide <=> Coenzyme B + Coenzyme M. Coenzyme B + Coenzyme M + 2 Reduced ferredoxin + 2 H+ <=> Coenzyme M 7-mercaptoheptanoylthreonine-phosphate heterodisulfide + 2 Oxidized ferredoxin + 2 Hydrogen (R11943, EC 1.8.98.5). Catalysed by heterodisulfide reductase subunit A2: hdrA; heterodisulfide reductase subunit B2: hdrB; heterodisulfide reductase subunit C2: hdrC; F420-non-reducing hydrogenase large subunit: mvhL (GSU2419); F420-non-reducing hydrogenase iron-sulfur subunit: hdrG (GSU0089); F420-non-reducing hydrogenase small subunit: mvhS (GSU2418).
* Coenzyme M 7-mercaptoheptanoylthreonine-phosphate heterodisulfide <=> Coenzyme B + Coenzyme M. Coenzyme B + Coenzyme M + 2 Reduced ferredoxin + 2 CO2 + 2 H+ <=> Coenzyme M 7-mercaptoheptanoylthreonine-phosphate heterodisulfide + 2 Oxidized ferredoxin + 2 Formate (R11944, EC 1.8.98.6). Catalysed by formate dehydrogenase (coenzyme F420) beta subunit: hdrD (GSU0088); heterodisulfide reductase subunit A2: hdrA; heterodisulfide reductase subunit B2: hdrB; heterodisulfide reductase subunit C2: hdrC; F420-non-reducing hydrogenase iron-sulfur subunit: hdrG.
* (2R)-3-Sulfolactate <=> 3-Sulfopyruvate. (2R)-3-Sulfolactate + NAD+ <=> 3-Sulfopyruvate + NADH + H+ (R07136, EC 1.1.1.37). Catalysed by malate dehydrogenase: mdh.
* D-Glyceraldehyde <=> D-Glycerate. D-Glyceraldehyde + H2O + Oxidized ferredoxin <=> D-Glycerate + H+ + Reduced ferredoxin (R08571, EC 1.2.7.5). Catalysed by aldehyde:ferredoxin oxidoreductase: GSU0910, GSU2191.
* L-Aspartate <=> 4-Phospho-L-aspartate. ATP + L-Aspartate <=> ADP + 4-Phospho-L-aspartate (R00480, EC 2.7.2.4). Catalysed by aspartate kinase: GSU1799.
* 4-Phospho-L-aspartate <=> L-Aspartate 4-semialdehyde. L-Aspartate 4-semialdehyde + Orthophosphate + NADP+ <=> 4-Phospho-L-aspartate + NADPH + H+ (R02291, EC 1.2.1.11). Catalysed by aspartate-semialdehyde dehydrogenase: asd (GSU2878).
* D-Fructose 6-phosphate <=> D-Fructose 1,6-bisphosphate. ATP + D-Fructose 6-phosphate <=> ADP + D-Fructose 1,6-bisphosphate (R00756, EC 2.7.1.11). Catalysed by 6-phosphofructokinase 1: pfk-2 (GSU2068); ATP-dependent phosphofructokinase / diphosphate-dependent phosphofructokinase: pfk-1 (GSU1703).
* Sulfate <=> Adenylyl sulfate. ATP + Sulfate <=> Diphosphate + Adenylyl sulfate (R00529, EC 2.7.7.4). Catalysed by sulfate adenylyltransferase subunit 1: cysN (GSU1718); sulfate adenylyltransferase subunit 2: cysD (GSU1717).
* 3'-Phosphoadenylyl sulfate <=> Sulfite. Thioredoxin + 3'-Phosphoadenylyl sulfate <=> Thioredoxin disulfide + Sulfite + Adenosine 3',5'-bisphosphate (R02021, EC 1.8.4.8). Catalysed by phosphoadenosine phosphosulfate reductase: apr (GSU1716).
* Nitrite <=> Ammonia. Ammonia + 2 H2O + 6 Ferricytochrome c <=> Nitrite + 6 Ferrocytochrome c + 6 H+ (R05712, EC 1.7.2.2). Catalysed by nitrite reductase (cytochrome c-552): GSU0357, nrfA (GSU3154); cytochrome c nitrite reductase small subunit: nrfH (GSU3155).
* (Z)-But-2-ene-1,2,3-tricarboxylate <=> (2S,3R)-3-Hydroxybutane-1,2,3-tricarboxylate. (2S,3R)-3-Hydroxybutane-1,2,3-tricarboxylate <=> (Z)-But-2-ene-1,2,3-tricarboxylate + H2O (R04425, EC 4.2.1.99). Catalysed by aconitate hydratase 2 / 2-methylisocitrate dehydratase: acnB; aconitate hydratase A / 2-methylisocitrate dehydratase: acnA, GSU2445.
* Acetylene <=> Ethylene. Acetylene + Reduced ferredoxin + 2 H+ + ATP + H2O <=> Ethylene + Oxidized ferredoxin + ADP + Orthophosphate (R05496, EC 1.18.6.1). Catalysed by nitrogenase molybdenum-iron protein alpha chain: nifD (GSU2820); nitrogenase iron protein NifH: nifH (GSU2821); nitrogenase molybdenum-iron protein beta chain: nifK (GSU2819).
* Glycolate <=> Glyoxylate. Glycolate + Oxygen <=> Glyoxylate + Hydrogen peroxide (R00475, EC 1.1.3.15). Catalysed by glycolate dehydrogenase FAD-linked subunit: glcD-2 (GSU1623), glcD-1 (GSU3296); glycolate dehydrogenase iron-sulfur subunit: glcF-2 (GSU1624), glcF-1 (GSU3297).
* Glycolate <=> Glyoxylate. Glycolate + Acceptor <=> Glyoxylate + Reduced acceptor (R00476, EC 1.1.99.14). Catalysed by glycolate dehydrogenase FAD-linked subunit: glcD-2, glcD-1; glycolate dehydrogenase iron-sulfur subunit: glcF-2, glcF-1.
* Glycolate <=> Glyoxylate. Glycolate + NAD+ <=> Glyoxylate + NADH + H+ (R00717, EC 1.1.1.29). Catalysed by glycerate dehydrogenase: hprA.
* Pyruvate <=> Phosphoenolpyruvate. ATP + Pyruvate <=> ADP + Phosphoenolpyruvate (R00200, EC 2.7.1.40). Catalysed by pyruvate kinase: pyk (GSU3331).
* Pyruvate <=> Acetyl-CoA. Pyruvate + CoA + NAD+ <=> Acetyl-CoA + CO2 + NADH + H+ (R00209, EC 1.2.1.104). Catalysed by pyruvate dehydrogenase E1 component subunit alpha: pdhA (GSU2443), bkdA (GSU2654); pyruvate dehydrogenase E1 component subunit beta: pdhB (GSU2436), bkdB (GSU2655); dihydrolipoyl dehydrogenase: lpdA-1 (GSU2446), lpdA-2 (GSU2588); pyruvate dehydrogenase E2 component (dihydrolipoyllysine-residue acetyltransferase): aceF (GSU2435), bkdF (GSU2656).
* Oxaloacetate <=> Phosphoenolpyruvate. GTP + Oxaloacetate <=> GDP + Phosphoenolpyruvate + CO2 (R00431, EC 4.1.1.32). Catalysed by phosphoenolpyruvate carboxykinase (GTP): pckA (GSU3385).
* Oxaloacetate <=> Phosphoenolpyruvate. ITP + Oxaloacetate <=> IDP + Phosphoenolpyruvate + CO2 (R00726, EC 4.1.1.32). Catalysed by phosphoenolpyruvate carboxykinase (GTP): pckA.
* L-Glutamate <=> L-Glutamine. 2 L-Glutamate + NADP+ <=> L-Glutamine + 2-Oxoglutarate + NADPH + H+ (R00114, EC 1.4.1.13). Catalysed by glutamate synthase (NADPH) large chain: gltS; glutamate synthase (NADPH) small chain: nfnA.
* L-Glutamate <=> 2-Oxoglutarate. L-Glutamate + NAD+ + H2O <=> 2-Oxoglutarate + Ammonia + NADH + H+ (R00243, EC 1.4.1.2). Catalysed by glutamate dehydrogenase: GSU1564.
* 2-Oxoglutarate <=> Succinyl-CoA. 2-Oxoglutarate + CoA + NAD+ <=> Succinyl-CoA + CO2 + NADH + H+ (R08549, EC 1.2.1.105). Catalysed by 2-oxoglutarate dehydrogenase E1 component: sucA (GSU2449); dihydrolipoyl dehydrogenase: lpdA-1, lpdA-2; 2-oxoglutarate dehydrogenase E2 component (dihydrolipoamide succinyltransferase): sucB (GSU2448).
* L-Glutamate <=> 4-Aminobutanoate. L-Glutamate <=> 4-Aminobutanoate + CO2 (R00261, EC 4.1.1.15). Catalysed by glutamate decarboxylase: GSU1707.
* L-Glutamate <=> L-Glutamyl-tRNA(Glu). tRNA(Glu) + L-Glutamate + ATP <=> L-Glutamyl-tRNA(Glu) + Diphosphate + AMP (R05578, EC 6.1.1.17). Catalysed by glutamyl-tRNA synthetase: gltX (GSU1219).
* L-Glutamyl-tRNA(Glu) <=> (S)-4-Amino-5-oxopentanoate. L-Glutamyl-tRNA(Glu) + NADPH + H+ <=> (S)-4-Amino-5-oxopentanoate + tRNA(Glu) + NADP+ (R04109, EC 1.2.1.70). Catalysed by glutamyl-tRNA reductase: hemA (GSU3284).
* (S)-4-Amino-5-oxopentanoate <=> 5-Aminolevulinate. 5-Aminolevulinate <=> (S)-4-Amino-5-oxopentanoate (R02272, EC 5.4.3.8). Catalysed by glutamate-1-semialdehyde 2,1-aminomutase: hemL (GSU0337).
* 5-Aminolevulinate <=> Porphobilinogen. 2 5-Aminolevulinate <=> Porphobilinogen + 2 H2O (R00036, EC 4.2.1.24). Catalysed by porphobilinogen synthase: hemB (GSU0135).
* Porphobilinogen <=> Hydroxymethylbilane. 4 Porphobilinogen + H2O <=> Hydroxymethylbilane + 4 Ammonia (R00084, EC 2.5.1.61). Catalysed by hydroxymethylbilane synthase: hemC (GSU3285).
* Hydroxymethylbilane <=> Uroporphyrinogen III. Hydroxymethylbilane <=> Uroporphyrinogen III + H2O (R03165, EC 4.2.1.75). Catalysed by uroporphyrinogen III methyltransferase / synthase: hemD (GSU3286).
* Uroporphyrinogen III <=> Precorrin 2. 2 S-Adenosyl-L-methionine + Uroporphyrinogen III <=> 2 S-Adenosyl-L-homocysteine + Precorrin 2 (R03194, EC 2.1.1.107). Catalysed by uroporphyrinogen III methyltransferase / synthase: hemD.
* 3-Phospho-D-glycerate <=> 3-Phosphonooxypyruvate. 3-Phospho-D-glycerate + NAD+ <=> 3-Phosphonooxypyruvate + NADH + H+ (R01513, EC 1.1.1.95). Catalysed by D-3-phosphoglycerate dehydrogenase / 2-oxoglutarate reductase: serA (GSU1198).
* D-Glyceraldehyde 3-phosphate <=> 3-Phospho-D-glycerate. D-Glyceraldehyde 3-phosphate + NADP+ + H2O <=> 3-Phospho-D-glycerate + NADPH + H+ (R01058, EC 1.2.1.9). Catalysed by glyceraldehyde-3-phosphate dehydrogenase (NADP+): GSU0818.
* D-Fructose 6-phosphate <=> D-Fructose 1,6-bisphosphate. Diphosphate + D-Fructose 6-phosphate <=> Orthophosphate + D-Fructose 1,6-bisphosphate (R00764, EC 2.7.1.90). Catalysed by ATP-dependent phosphofructokinase / diphosphate-dependent phosphofructokinase: pfk-1.
* D-Ribose 5-phosphate <=> 5-Phospho-alpha-D-ribose 1-diphosphate. ATP + D-Ribose 5-phosphate <=> AMP + 5-Phospho-alpha-D-ribose 1-diphosphate (R01049, EC 2.7.6.1). Catalysed by ribose-phosphate pyrophosphokinase: prsA (GSU0661).
* L-Serine <=> O-Acetyl-L-serine. L-Serine + Acetyl-CoA <=> O-Acetyl-L-serine + CoA (R00586, EC 2.3.1.30). Catalysed by serine O-acetyltransferase: cysE-1 (GSU2572).
* Hydrogen sulfide + O-Acetyl-L-serine <=> Acetate + L-Cysteine. O-Acetyl-L-serine + Hydrogen sulfide <=> L-Cysteine + Acetate (R00897, EC 2.5.1.47). Catalysed by cysteine synthase: cysK (GSU0535).
* L-Serine <=> 5,10-Methylenetetrahydromethanopterin. L-Serine + 5,6,7,8-Tetrahydromethanopterin <=> 5,10-Methylenetetrahydromethanopterin + Glycine + H2O (R09099, EC 2.1.2.1). Catalysed by glycine hydroxymethyltransferase: glyA.
* 2-Phospho-D-glycerate <=> 3-Phospho-D-glycerate (R01518, EC 5.4.2.11, 5.4.2.12). Catalysed by 2,3-bisphosphoglycerate-dependent phosphoglycerate mutase: gpmA (GSU1612); 2,3-bisphosphoglycerate-independent phosphoglycerate mutase: gpmI (GSU3207); 2,3-bisphosphoglycerate-independent phosphoglycerate mutase: GSU1818.
* alpha-D-Glucose 6-phosphate <=> beta-D-Fructose 6-phosphate (R02740, EC 5.3.1.9). Catalysed by glucose-6-phosphate isomerase: pgi.
* 4-Hydroxybenzoate <=> Phenol. 4-Hydroxybenzoate <=> Phenol + CO2 (R01238, EC 4.1.1.61). Catalysed by flavin prenyltransferase: GSU0440.
* Formate <=> CO2. Formate + NAD+ <=> H+ + CO2 + NADH (R00519, EC 1.17.1.9). Catalysed by formate dehydrogenase major subunit: fdnG (GSU0777); formate dehydrogenase iron-sulfur subunit: fdnH (GSU0778).
* Formate <=> CO2. Formate + Coenzyme F420 <=> CO2 + Reduced coenzyme F420 (R10797, EC 1.17.98.3). Catalysed by formate dehydrogenase (coenzyme F420) beta subunit: hdrD.
* L-Aspartate 4-semialdehyde <=> (2S,4S)-4-Hydroxy-2,3,4,5-tetrahydrodipicolinate. L-Aspartate 4-semialdehyde + Pyruvate <=> (2S,4S)-4-Hydroxy-2,3,4,5-tetrahydrodipicolinate + H2O (R10147, EC 4.3.3.7). Catalysed by 4-hydroxy-tetrahydrodipicolinate synthase: dapA (GSU0159).
* Ammonia <=> L-Glutamine. ATP + L-Glutamate + Ammonia <=> ADP + Orthophosphate + L-Glutamine (R00253, EC 6.3.1.2). Catalysed by glutamine synthetase: glnA (GSU1835).
* 3'-Phosphoadenylyl sulfate <=> Adenylyl sulfate. 3'-Phosphoadenylyl sulfate + H2O <=> Adenylyl sulfate + Orthophosphate (R00508, EC 3.1.3.7). Catalysed by bifunctional oligoribonuclease and PAP phosphatase NrnA: GSU1590.
* Nitrogen <=> Ammonia. 16 ATP + Nitrogen + 8 Reduced ferredoxin + 8 H+ + 16 H2O <=> 16 Orthophosphate + 16 ADP + 8 Oxidized ferredoxin + 2 Ammonia + Hydrogen (R05185, EC 1.18.6.1). Catalysed by nitrogenase molybdenum-iron protein alpha chain: nifD; nitrogenase iron protein NifH: nifH; nitrogenase molybdenum-iron protein beta chain: nifK.
* Carbamoyl phosphate <=> Ammonia + CO2. ATP + Ammonia + HCO3- <=> ADP + Carbamoyl phosphate + H2O (R00150, EC 2.7.2.2). Catalysed by carbamate kinase: cpkA (GSU2487).
* D-Glucose 1-phosphate <=> UDP-glucose. UTP + D-Glucose 1-phosphate <=> Diphosphate + UDP-glucose (R00289, EC 2.7.7.9). Catalysed by UTP--glucose-1-phosphate uridylyltransferase: galU (GSU0859).
* UDP-glucose <=> UDP-glucuronate. UDP-glucose + H2O + 2 NAD+ <=> UDP-glucuronate + 2 NADH + 2 H+ (R00286, EC 1.1.1.22). Catalysed by UDPglucose 6-dehydrogenase: ugd (GSU1816).
* Ethanol <=> Acetaldehyde. Ethanol + NADP+ <=> Acetaldehyde + NADPH + H+ (R00746, EC 1.1.1.2). Catalysed by alcohol dehydrogenase (NADP+): mtd (GSU3125).
* Ethanol <=> Acetaldehyde. Ethanol + NAD+ <=> Acetaldehyde + NADH + H+ (R00754, EC 1.1.1.1). Catalysed by alcohol dehydrogenase, propanol-preferring: GSU0573.
* D-Fructose 1-phosphate <=> Glycerone phosphate. D-Fructose 1-phosphate <=> Glycerone phosphate + D-Glyceraldehyde (R02568, EC 4.1.2.13). Catalysed by fructose-bisphosphate aldolase, class II: GSU1193, GSU1245.
* beta-D-Glucose <=> beta-D-Glucose 6-phosphate. ATP + beta-D-Glucose <=> ADP + beta-D-Glucose 6-phosphate (R01600, EC 2.7.1.2). Catalysed by glucokinase: GSU1702.
* alpha-D-Glucose <=> alpha-D-Glucose 6-phosphate. ATP + alpha-D-Glucose <=> ADP + alpha-D-Glucose 6-phosphate (R01786, EC 2.7.1.2). Catalysed by glucokinase: GSU1702.
* Benzoyl phosphate <=> Benzoate. Benzoyl phosphate + H2O <=> Benzoate + Orthophosphate (R01421, EC 3.6.1.7). Catalysed by acylphosphatase: GSU0889.
* O-Phospho-L-homoserine <=> L-Threonine. O-Phospho-L-homoserine + H2O <=> L-Threonine + Orthophosphate (R01466, EC 4.2.3.1). Catalysed by threonine synthase: thrC (GSU1695).
* L-Threonine <=> Glycine. L-Threonine <=> Glycine + Acetaldehyde (R00751, EC 4.1.2.48). Catalysed by threonine aldolase: ltaA (GSU3162), ltaE (GSU3408).
* L-Homoserine <=> L-Aspartate 4-semialdehyde. L-Homoserine + NAD+ <=> L-Aspartate 4-semialdehyde + NADH + H+ (R01773, EC 1.1.1.3). Catalysed by homoserine dehydrogenase: hom (GSU1693).
* L-Homoserine <=> L-Aspartate 4-semialdehyde. L-Homoserine + NADP+ <=> L-Aspartate 4-semialdehyde + NADPH + H+ (R01775, EC 1.1.1.3). Catalysed by homoserine dehydrogenase: hom.
* L-Homoserine <=> O-Succinyl-L-homoserine. Succinyl-CoA + L-Homoserine <=> CoA + O-Succinyl-L-homoserine (R01777, EC 2.3.1.46). Catalysed by homoserine O-acetyltransferase/O-succinyltransferase: metX (GSU2462).
* LL-2,6-Diaminoheptanedioate <=> meso-2,6-Diaminoheptanedioate (R02735, EC 5.1.1.7). Catalysed by diaminopimelate epimerase: dapF (GSU0531).
* meso-2,6-Diaminoheptanedioate <=> L-Lysine. meso-2,6-Diaminoheptanedioate <=> L-Lysine + CO2 (R00451, EC 4.1.1.20). Catalysed by diaminopimelate decarboxylase: lysA (GSU0158).
* 2-Carboxy-2,5-dihydro-5-oxofuran-2-acetate <=> 2-Oxo-2,3-dihydrofuran-5-acetate. 2-Carboxy-2,5-dihydro-5-oxofuran-2-acetate <=> 2-Oxo-2,3-dihydrofuran-5-acetate + CO2 (R03470, EC 4.1.1.44). Catalysed by 4-carboxymuconolactone decarboxylase: GSU1313.
* D-Allose 6-phosphate <=> D-Allulose 6-phosphate (R09030, EC 5.3.1.6). Catalysed by ribose 5-phosphate isomerase B: rpiB.
* 2,3,4,5-Tetrahydrodipicolinate <=> (2S,4S)-4-Hydroxy-2,3,4,5-tetrahydrodipicolinate. 2,3,4,5-Tetrahydrodipicolinate + NAD+ + H2O <=> (2S,4S)-4-Hydroxy-2,3,4,5-tetrahydrodipicolinate + NADH + H+ (R04198, EC 1.17.1.8). Catalysed by 4-hydroxy-tetrahydrodipicolinate reductase: dapB (GSU0160).
* 2,3,4,5-Tetrahydrodipicolinate <=> (2S,4S)-4-Hydroxy-2,3,4,5-tetrahydrodipicolinate. 2,3,4,5-Tetrahydrodipicolinate + NADP+ + H2O <=> (2S,4S)-4-Hydroxy-2,3,4,5-tetrahydrodipicolinate + NADPH + H+ (R04199, EC 1.17.1.8). Catalysed by 4-hydroxy-tetrahydrodipicolinate reductase: dapB.
* N-Succinyl-LL-2,6-diaminoheptanedioate <=> N-Succinyl-2-L-amino-6-oxoheptanedioate. N-Succinyl-LL-2,6-diaminoheptanedioate + 2-Oxoglutarate <=> N-Succinyl-2-L-amino-6-oxoheptanedioate + L-Glutamate (R04475, EC 2.6.1.17). Catalysed by acetylornithine/N-succinyldiaminopimelate aminotransferase: argD (GSU0151).
* trans-3-Chloro-2-propene-1-ol <=> trans-3-Chloroallyl aldehyde. trans-3-Chloro-2-propene-1-ol + NAD+ <=> trans-3-Chloroallyl aldehyde + NADH + H+ (R05233, EC 1.1.1.1). Catalysed by alcohol dehydrogenase, propanol-preferring: GSU0573.
* cis-3-Chloro-2-propene-1-ol <=> cis-3-Chloroallyl aldehyde. cis-3-Chloro-2-propene-1-ol + NAD+ <=> cis-3-Chloroallyl aldehyde + NADH + H+ (R05234, EC 1.1.1.1). Catalysed by alcohol dehydrogenase, propanol-preferring: GSU0573.
* 1-Hydroxymethylnaphthalene <=> 1-Naphthaldehyde. 1-Hydroxymethylnaphthalene + NAD+ <=> 1-Naphthaldehyde + NADH + H+ (R06917, EC 1.1.1.1). Catalysed by alcohol dehydrogenase, propanol-preferring: GSU0573.
* (2-Naphthyl)methanol <=> 2-Naphthaldehyde. (2-Naphthyl)methanol + NAD+ <=> 2-Naphthaldehyde + NADH + H+ (R06927, EC 1.1.1.1). Catalysed by alcohol dehydrogenase, propanol-preferring: GSU0573.
* 2,4-Diamino-6-nitrotoluene <=> 2,4-Diamino-6-hydroxylaminotoluene (R08034, EC 1.12.99.6, 1.2.7.4). Catalysed by anaerobic carbon-monoxide dehydrogenase iron sulfur subunit: GSU1238, cooF; anaerobic carbon-monoxide dehydrogenase catalytic subunit: cooS; hydrogenase large subunit: hyaL (GSU0122), hybL (GSU0785); hydrogenase small subunit: hyaS (GSU0123), hybS (GSU0782).

Modules complete in this genome:
* Pentose phosphate pathway, non-oxidative phase, fructose-6P => ribose-5P (M00007)
* Phosphate acetyltransferase-acetate kinase pathway, acetyl-CoA => acetate (M00579)
* CAM (Crassulacean acid metabolism), light (M00169)
* Nitrogen fixation, nitrogen => ammonia (M00175)
